LF82 (PaulineGHG/aucomana): sucrose degradation III (sucrose invertase)
Organism: an organism or community that the file does not name
3 reactions and 10 genes.

1. ATP:D-fructose 6-phosphotransferase
   β-D-fructofuranose + ATP → H+ + β-D-fructofuranose 6-phosphate + ADP  (cytosol)
   Genes: (LF82_1256) or (LF82_523 and LF82_517) or (LF82_517) or (LF82_523)

2. glucose-6-phosphate isomerase
   D-glucopyranose 6-phosphate ⇌ β-D-fructofuranose 6-phosphate  (cytosol)
   Genes: LF82_1629

3. glucokinase
   D-glucopyranose + ATP → D-glucopyranose 6-phosphate + ADP + H+  (cytosol)
   Genes: (LF82_1444) or (LF82_0480) or (LF82_0842) or (LF82_1449) or (LF82_1441) or (LF82_0477)